Transport, extracellular in Edwardsiella tarda FL6-60 (part 1 of 2)
Subsystem of AGORA 1.03 Edwardsiella tarda FL6-60, a genome-scale metabolic model of Edwardsiella tarda FL6-60. It holds 190 reactions and 157 genes.

1. 1,5-Diaminopentane (cadaverine) export (15DAPt)
   1,5-Diaminopentane [cytosol] => 1,5-Diaminopentane [extracellular space]

2. Lysine/Cadaverine antiporter (CADVt)
   1,5-Diaminopentane [cytosol] + H+ [extracellular space] + L-lysinium(1+) [extracellular space] <=> 1,5-Diaminopentane [extracellular space] + H+ [cytosol] + L-lysinium(1+) [cytosol]
   Genes: 6666666.59001.peg.1768 or 6666666.59001.peg.251 or 6666666.59001.peg.712

3. L-lysine reversible transport via proton symport (LYSt2r)
   H+ [extracellular space] + L-lysinium(1+) [extracellular space] <=> H+ [cytosol] + L-lysinium(1+) [cytosol]
   Genes: 6666666.59001.peg.2936 or 6666666.59001.peg.1136

4. L-lysine transport out via proton antiport (cytoplasm to extracellular) (LYSt3)
   H+ [extracellular space] + L-lysinium(1+) [cytosol] => H+ [cytosol] + L-lysinium(1+) [extracellular space]
   Genes: 6666666.59001.peg.3134

5. 4-Hydroxybenzoate transport via proton symport (4HBZt2)
   4-hydroxybenzoate [extracellular space] + H+ [extracellular space] <=> 4-hydroxybenzoate [cytosol] + H+ [cytosol]

6. Acetoacetate Transport via Proton Symport (ACACt2)
   acetoacetate [extracellular space] + H+ [extracellular space] <=> acetoacetate [cytosol] + H+ [cytosol]
   Genes: 6666666.59001.peg.1894

7. Acetaldehyde Reversible Transport (ACALDt)
   acetaldehyde [extracellular space] <=> acetaldehyde [cytosol]

8. N-Acetyl-D-glucosamine transport via PEP:Pyr PTS (ACGApts)
   N-acetyl-D-glucosamine [extracellular space] + Phosphoenolpyruvate [cytosol] => N-acetyl-D-glucosamine 6-phosphate(2-) [cytosol] + pyruvate [cytosol]
   Genes: 6666666.59001.peg.2458 and 6666666.59001.peg.1088 and 6666666.59001.peg.2458

9. Acetate Reversible Transport via Proton Symport (ACt2r)
   acetate [extracellular space] + H+ [extracellular space] <=> acetate [cytosol] + H+ [cytosol]

10. Adenosine Transport Cnt3 (ADNCNT3tc)
   Adenosine [extracellular space] + H+ [extracellular space] <=> Adenosine [cytosol] + H+ [cytosol]
   Genes: (6666666.59001.peg.446 or 6666666.59001.peg.1098) or 6666666.59001.peg.2833

11. Adenosylcobalamin transport via ABC system (ADOCBLabc)
   Adenosylcobalamin [extracellular space] + ATP [cytosol] + H2O [cytosol] => Adenosylcobalamin [cytosol] + ADP [cytosol] + H+ [cytosol] + phosphate [cytosol]
   Genes: 6666666.59001.peg.1693 and 6666666.59001.peg.1694 and 6666666.59001.peg.2622

12. 2-oxoglutarate reversible transport via symport (AKGt2r)
   2-Oxoglutarate [extracellular space] + H+ [extracellular space] <=> 2-Oxoglutarate [cytosol] + H+ [cytosol]
   Genes: 6666666.59001.peg.571

13. L-alanyl-L-aspartate transport via ABC system (ALAASPabc)
   L-alanyl-L-aspartate [extracellular space] + ATP [cytosol] + H2O [cytosol] => ADP [cytosol] + L-alanyl-L-aspartate [cytosol] + H+ [cytosol] + phosphate [cytosol]
   Genes: 6666666.59001.peg.3226 or 6666666.59001.peg.1455 or (6666666.59001.peg.959 or 6666666.59001.peg.238 or 6666666.59001.peg.1452) or 6666666.59001.peg.1456 or 6666666.59001.peg.1454

14. L-alanyl-L-glutamine transport via ABC system (ALAGLNabc)
   L-alanyl-L-glutamine [extracellular space] + ATP [cytosol] + H2O [cytosol] => ADP [cytosol] + L-alanyl-L-glutamine [cytosol] + H+ [cytosol] + phosphate [cytosol]
   Genes: 6666666.59001.peg.3226 or 6666666.59001.peg.1455 or (6666666.59001.peg.959 or 6666666.59001.peg.238 or 6666666.59001.peg.1452) or 6666666.59001.peg.1456 or 6666666.59001.peg.1454

15. L-alanyl-L-glutamate transport via ABC system (ALAGLUabc)
   L-alanyl-L-glutamate [extracellular space] + ATP [cytosol] + H2O [cytosol] => ADP [cytosol] + L-alanyl-L-glutamate [cytosol] + H+ [cytosol] + phosphate [cytosol]
   Genes: 6666666.59001.peg.3226 or 6666666.59001.peg.1455 or (6666666.59001.peg.959 or 6666666.59001.peg.238 or 6666666.59001.peg.1452) or 6666666.59001.peg.1456 or 6666666.59001.peg.1454

16. L-alanylglycine transport via ABC system (ALAGLYabc)
   L-alanylglycine [extracellular space] + ATP [cytosol] + H2O [cytosol] => ADP [cytosol] + L-alanylglycine [cytosol] + H+ [cytosol] + phosphate [cytosol]
   Genes: 6666666.59001.peg.3226 or 6666666.59001.peg.1455 or (6666666.59001.peg.959 or 6666666.59001.peg.238 or 6666666.59001.peg.1452) or 6666666.59001.peg.1456 or 6666666.59001.peg.1454

17. L-alanyl-L-histidine transport via ABC system (ALAHISabc)
   L-alanyl-L-histidine [extracellular space] + ATP [cytosol] + H2O [cytosol] => ADP [cytosol] + L-alanyl-L-histidine [cytosol] + H+ [cytosol] + phosphate [cytosol]
   Genes: 6666666.59001.peg.3226 or 6666666.59001.peg.1455 or (6666666.59001.peg.959 or 6666666.59001.peg.238 or 6666666.59001.peg.1452) or 6666666.59001.peg.1456 or 6666666.59001.peg.1454

18. L-alanyl-L-leucine transport via ABC system (ALALEUabc)
   L-alanyl-L-leucine [extracellular space] + ATP [cytosol] + H2O [cytosol] => ADP [cytosol] + L-alanyl-L-leucine [cytosol] + H+ [cytosol] + phosphate [cytosol]
   Genes: 6666666.59001.peg.3226 or 6666666.59001.peg.1455 or (6666666.59001.peg.959 or 6666666.59001.peg.238 or 6666666.59001.peg.1452) or 6666666.59001.peg.1456 or 6666666.59001.peg.1454

19. L-alanyl-L-threonine transport via ABC system (ALATHRabc)
   L-alanyl-L-threonine [extracellular space] + ATP [cytosol] + H2O [cytosol] => ADP [cytosol] + L-alanyl-L-threonine [cytosol] + H+ [cytosol] + phosphate [cytosol]
   Genes: 6666666.59001.peg.3226 or 6666666.59001.peg.1455 or (6666666.59001.peg.959 or 6666666.59001.peg.238 or 6666666.59001.peg.1452) or 6666666.59001.peg.1456 or 6666666.59001.peg.1454

20. L-Alanine Reversible Transport via Proton Symport (ALAt2r)
   L-alanine [extracellular space] + H+ [extracellular space] <=> L-alanine [cytosol] + H+ [cytosol]

21. Allatoin transport in via proton symport (ALLTNt2r)
   Allantoin [extracellular space] + H+ [extracellular space] <=> Allantoin [cytosol] + H+ [cytosol]
   Genes: 6666666.59001.peg.1689

22. arbutin transport via PEP:Pyr PTS (ARBTpts)
   Arbutin [extracellular space] + Phosphoenolpyruvate [cytosol] => Arbutin 6-phosphate [cytosol] + pyruvate [cytosol]
   Genes: 6666666.59001.peg.1608 and 6666666.59001.peg.1088 and 6666666.59001.peg.1608 and 6666666.59001.peg.1608

23. L-arabinose transport via proton symport (ARBt2r)
   L-arabinose [extracellular space] + H+ [extracellular space] <=> L-arabinose [cytosol] + H+ [cytosol]
   Genes: 6666666.59001.peg.2814

24. L-arginine transport via ABC system (ARGabc), EC 3.6.3.21
   L-argininium(1+) [extracellular space] + ATP [cytosol] + H2O [cytosol] => ADP [cytosol] + L-argininium(1+) [cytosol] + H+ [cytosol] + phosphate [cytosol]
   Genes: 6666666.59001.peg.2104 or 6666666.59001.peg.2102 or 6666666.59001.peg.2106 or 6666666.59001.peg.2105

25. Y+Lat2 Utilized Transport (r1667)
   L-argininium(1+) [extracellular space] + Ornithine [cytosol] <=> L-argininium(1+) [cytosol] + Ornithine [extracellular space]
   Genes: 6666666.59001.peg.1638 or 6666666.59001.peg.1312 or 6666666.59001.peg.1817

26. orntithine reversible transport in via proton symport (ORNt2r)
   H+ [extracellular space] + Ornithine [extracellular space] <=> H+ [cytosol] + Ornithine [cytosol]

27. putrescine/ornithine antiporter (PTRCORNt7)
   Ornithine [cytosol] + Putrescine [extracellular space] <=> Ornithine [extracellular space] + Putrescine [cytosol]
   Genes: 6666666.59001.peg.2853 or 6666666.59001.peg.228

28. L arginine transport in via proton symport (ARGt2)
   L-argininium(1+) [extracellular space] + H+ [extracellular space] => L-argininium(1+) [cytosol] + H+ [cytosol]

29. L-asparagine reversible transport via proton symport (ASNt2r)
   L-asparagine [extracellular space] + H+ [extracellular space] <=> L-asparagine [cytosol] + H+ [cytosol]

30. L-aspartate transport via ABC system (ASPabc), EC 3.6.3.21
   L-aspartate(1-) [extracellular space] + ATP [cytosol] + H2O [cytosol] => ADP [cytosol] + L-aspartate(1-) [cytosol] + H+ [cytosol] + phosphate [cytosol]
   Genes: 6666666.59001.peg.2477 and 6666666.59001.peg.2475 and 6666666.59001.peg.2474 and 6666666.59001.peg.2476

31. L-aspartate transport in via proton symport (ASPt2)
   L-aspartate(1-) [extracellular space] + H+ [extracellular space] => L-aspartate(1-) [cytosol] + H+ [cytosol]
   Genes: 6666666.59001.peg.161

32. L-asparate transport via proton symport (3 H) (ASPt2_3)
   L-aspartate(1-) [extracellular space] + 3 H+ [extracellular space] => L-aspartate(1-) [cytosol] + 3 H+ [cytosol]
   Genes: 6666666.59001.peg.277

33. Transport of (R)-3-hydroxybutanoate [extraorganism-cytosol](passive) (BHBtp)
   (R)-3-hydroxybutyrate [extracellular space] <=> (R)-3-hydroxybutyrate [cytosol]
   Genes: 6666666.59001.peg.1992

34. Butyrate transport via proton symport (BUTt2)
   butyrate [extracellular space] + H+ [extracellular space] => butyrate [cytosol] + H+ [cytosol]
   Genes: 6666666.59001.peg.1894

35. Calcium transport via proton antiport, irreversible (CAt4i)
   calcium(2+) [extracellular space] + H+ [cytosol] => calcium(2+) [cytosol] + H+ [extracellular space]
   Genes: 6666666.59001.peg.1297

36. Cob(1)alamin transport via ABC system (CBL1abc), EC 3.6.3.33
   ATP [cytosol] + Cob(I)alamin [extracellular space] + H2O [cytosol] => ADP [cytosol] + Cob(I)alamin [cytosol] + H+ [cytosol] + phosphate [cytosol]
   Genes: 6666666.59001.peg.3280 and 6666666.59001.peg.1693 and 6666666.59001.peg.1694 and 6666666.59001.peg.2622

37. Cob(II)alamin transport via ABC system (CBL2abc)
   ATP [cytosol] + Cob(II)alamin [extracellular space] + H2O [cytosol] => ADP [cytosol] + Cob(II)alamin [cytosol] + H+ [cytosol] + phosphate [cytosol]
   Genes: 6666666.59001.peg.1693 and 6666666.59001.peg.1694 and 6666666.59001.peg.2622

38. cadmium transport out via ABC system (CD2abc1), EC 3.6.3.3, 3.6.3.46
   ATP [cytosol] + Cadmium [cytosol] + H2O [cytosol] => ADP [cytosol] + Cadmium [extracellular space] + H+ [cytosol] + phosphate [cytosol]
   Genes: 6666666.59001.peg.109 or 6666666.59001.peg.996

39. L-cysteinylglycine transport via ABC system (CGLYabc)
   ATP [cytosol] + L-cysteinylglycine [extracellular space] + H2O [cytosol] => ADP [cytosol] + L-cysteinylglycine [cytosol] + H+ [cytosol] + phosphate [cytosol]
   Genes: 6666666.59001.peg.3226 or 6666666.59001.peg.1455 or (6666666.59001.peg.959 or 6666666.59001.peg.238 or 6666666.59001.peg.1452) or 6666666.59001.peg.1456 or 6666666.59001.peg.1454

40. choline transport via proton symport, reversible (CHLt2r)
   Choline [extracellular space] + H+ [extracellular space] <=> Choline [cytosol] + H+ [cytosol]
   Genes: 6666666.59001.peg.1703

41. CO2 Transporter via Diffusion (CO2t)
   CO2 [extracellular space] <=> CO2 [cytosol]

42. cobalt transport in/out via permease (no H+) (COBALTt5)
   Co2+ [cytosol] <=> Co2+ [extracellular space]
   Genes: 6666666.59001.peg.99 or 6666666.59001.peg.1669

43. L-carnitine transport via ABC system (CRNabc)
   ATP [cytosol] + L-Carnitine [extracellular space] + H2O [cytosol] => ADP [cytosol] + L-Carnitine [cytosol] + H+ [cytosol] + phosphate [cytosol]

44. Carnitine/butyrobetaine antiporter (CRNt7)
   L-Carnitine [extracellular space] + gamma-butyrobetaine [cytosol] <=> L-Carnitine [cytosol] + gamma-butyrobetaine [extracellular space]
   Genes: 6666666.59001.peg.2506

45. cytosine transport in via proton symport (CSNt2)
   cytosine [extracellular space] + H+ [extracellular space] => cytosine [cytosol] + H+ [cytosol]
   Genes: (6666666.59001.peg.3087) or 6666666.59001.peg.1689

46. Crotonobetaine transport (CTBTt)
   crotonobetaine [cytosol] => crotonobetaine [extracellular space]

47. L-cysteine reversible transport via proton symport (CYSt2r)
   L-cysteine [extracellular space] + H+ [extracellular space] <=> L-cysteine [cytosol] + H+ [cytosol]

48. Cytidine Transport in via Proton Symport, Reversible (CYTDt2r)
   Cytidine [extracellular space] + H+ [extracellular space] <=> Cytidine [cytosol] + H+ [cytosol]
   Genes: (6666666.59001.peg.446 or 6666666.59001.peg.1098) or 6666666.59001.peg.2833

49. deoxyadenosine transport in via proton symport reversible (DADNt2r)
   2-deoxyadenosine [extracellular space] + H+ [extracellular space] <=> 2-deoxyadenosine [cytosol] + H+ [cytosol]
   Genes: 6666666.59001.peg.2833 and (6666666.59001.peg.446 or 6666666.59001.peg.1098)

50. D-Alanine Transport via Proton Symport (DALAt2r)
   D-alanine [extracellular space] + H+ [extracellular space] <=> D-alanine [cytosol] + H+ [cytosol]
   Genes: ((6666666.59001.peg.2165 or 6666666.59001.peg.2164)) or (6666666.59001.peg.2165 or 6666666.59001.peg.2164)

51. deoxycytidine transport in via proton symport reversible (DCYTt2r)
   Deoxycytidine [extracellular space] + H+ [extracellular space] <=> Deoxycytidine [cytosol] + H+ [cytosol]
   Genes: (6666666.59001.peg.446 or 6666666.59001.peg.1098) or 6666666.59001.peg.2833

52. Fatty acid (dodecanoate) transport via facilitated irreversible diffusion (DDCAt)
   laurate [extracellular space] <=> laurate [cytosol]

53. deoxyguanosine transport in via proton symport (DGSNt2)
   Deoxyguanosine [extracellular space] + H+ [extracellular space] => Deoxyguanosine [cytosol] + H+ [cytosol]
   Genes: (6666666.59001.peg.446 or 6666666.59001.peg.1098) or 6666666.59001.peg.2833

54. deoxyinosine transport in via proton symport (DINSt2)
   Deoxyinosine [extracellular space] + H+ [extracellular space] => Deoxyinosine [cytosol] + H+ [cytosol]
   Genes: (6666666.59001.peg.446 or 6666666.59001.peg.1098) or 6666666.59001.peg.2833

55. Deoxyribose transport via ABC system (DRIBabc)
   ATP [cytosol] + 2-deoxy-D-ribose [extracellular space] + H2O [cytosol] => ADP [cytosol] + 2-deoxy-D-ribose [cytosol] + H+ [cytosol] + phosphate [cytosol]
   Genes: 6666666.59001.peg.3325 and 6666666.59001.peg.3327 and (6666666.59001.peg.3326 or 6666666.59001.peg.2860 or 6666666.59001.peg.3192) and 6666666.59001.peg.3328

56. d_Serine transport via proton symport (DSERt2r)
   H+ [extracellular space] + D-serine [extracellular space] <=> H+ [cytosol] + D-serine [cytosol]
   Genes: 6666666.59001.peg.2165 or 6666666.59001.peg.2164

57. deoxyuridine transport in via proton symport (DURIt2)
   Deoxyuridine [extracellular space] + H+ [extracellular space] => Deoxyuridine [cytosol] + H+ [cytosol]
   Genes: (6666666.59001.peg.446 or 6666666.59001.peg.1098) or 6666666.59001.peg.2833

58. D-Lactate Transport via Proton Symport (D_LACt2)
   H+ [extracellular space] + (R)-lactate [extracellular space] <=> H+ [cytosol] + (R)-lactate [cytosol]

59. Na+ lactate / malate H+ antiporter (MALLACDt)
   H+ [cytosol] + (R)-lactate [extracellular space] + (S)-malate(2-) [cytosol] + Sodium [extracellular space] <=> H+ [extracellular space] + (R)-lactate [cytosol] + (S)-malate(2-) [extracellular space] + Sodium [cytosol]
   Genes: 6666666.59001.peg.1307

60. malate-H+/na1[c]-lactate antiporter (L_LACNa1t)
   2 H+ [extracellular space] + (S)-lactate [cytosol] + (S)-malate(2-) [extracellular space] + Sodium [cytosol] <=> 2 H+ [cytosol] + (S)-lactate [extracellular space] + (S)-malate(2-) [cytosol] + Sodium [extracellular space]
   Genes: 6666666.59001.peg.1307

61. L-lactate reversible transport via proton symport irreversible (L_LACt2)
   H+ [extracellular space] + (S)-lactate [extracellular space] => H+ [cytosol] + (S)-lactate [cytosol]

62. na1[c]/malate symporter (MALNAt)
   (S)-malate(2-) [extracellular space] + Sodium [extracellular space] <=> (S)-malate(2-) [cytosol] + Sodium [cytosol]
   Genes: 6666666.59001.peg.571 or 6666666.59001.peg.1307

63. L malate transport in via proton symport (MALt2)
   H+ [extracellular space] + (S)-malate(2-) [extracellular space] => H+ [cytosol] + (S)-malate(2-) [cytosol]
   Genes: 6666666.59001.peg.571

64. Ethanol Reversible Transport (ETOHt)
   ethanol [extracellular space] <=> ethanol [cytosol]

65. iron (II) transport via ABC system (FE2abc)
   ATP [cytosol] + Fe2+ [extracellular space] + H2O [cytosol] => ADP [cytosol] + Fe2+ [cytosol] + H+ [cytosol] + phosphate [cytosol]
   Genes: 6666666.59001.peg.3117

66. iron (III) transport via ABC system (FE3abc), EC 3.6.3.30
   ATP [cytosol] + Fe3+ [extracellular space] + H2O [cytosol] => ADP [cytosol] + Fe3+ [cytosol] + H+ [cytosol] + phosphate [cytosol]

67. iron (III) dicitrate transport via ABC system (FEDCabc)
   ATP [cytosol] + 2 Citrate [extracellular space] + Fe3+ [extracellular space] + H2O [cytosol] => ADP [cytosol] + 2 Citrate [cytosol] + Fe3+ [cytosol] + H+ [cytosol] + phosphate [cytosol]
   Genes: 6666666.59001.peg.1846

68. Citrate transport via succinate antiport (CITt7)
   Citrate [extracellular space] + Succinate [cytosol] <=> Citrate [cytosol] + Succinate [extracellular space]
   Genes: 6666666.59001.peg.222 or 6666666.59001.peg.191

69. Succintate transport via proton symport (3 H) (SUCCt2_3)
   3 H+ [extracellular space] + Succinate [extracellular space] => 3 H+ [cytosol] + Succinate [cytosol]
   Genes: 6666666.59001.peg.277

70. succinate transport via proton symport (SUCCt2r)
   H+ [extracellular space] + Succinate [extracellular space] <=> H+ [cytosol] + Succinate [cytosol]

71. formate transport in via proton symport (FORt2r)
   Formate [extracellular space] + H+ [extracellular space] <=> Formate [cytosol] + H+ [cytosol]

72. D-fructose transport via PEP:Pyr PTS (FRUpts)
   D-Fructose [extracellular space] + Phosphoenolpyruvate [cytosol] => D-Fructose 1-phosphate [cytosol] + pyruvate [cytosol]
   Genes: 6666666.59001.peg.1088 and 6666666.59001.peg.2166 and 6666666.59001.peg.2166 and 6666666.59001.peg.2168

73. fumarate reversible transport via symport (FUMt2r)
   Fumarate [extracellular space] + H+ [extracellular space] <=> Fumarate [cytosol] + H+ [cytosol]
   Genes: 6666666.59001.peg.1143 or 6666666.59001.peg.2825

74. Galactitol transport via PEP:Pyr PTS (GALTpts)
   galactitol [extracellular space] + Phosphoenolpyruvate [cytosol] => Galactitol 1-phosphate [cytosol] + pyruvate [cytosol]
   Genes: 6666666.59001.peg.1088

75. galacturonate transport in via proton symport (GALURt2r)
   D-Galacturonate [cytosol] + H+ [cytosol] <=> D-Galacturonate [extracellular space] + H+ [extracellular space]
   Genes: 6666666.59001.peg.399 or 6666666.59001.peg.1798

76. D-Galactose Transport via Proton Symport (GALt2_2)
   D-Galactose [extracellular space] + 2 H+ [extracellular space] <=> D-Galactose [cytosol] + 2 H+ [cytosol]
   Genes: 6666666.59001.peg.2814 or 6666666.59001.peg.1858

77. D-glucosamine transport via PEP:Pyr PTS (GAMpts)
   D-Glucosamine [extracellular space] + Phosphoenolpyruvate [cytosol] => D-Glucosamine 6-phosphate [cytosol] + pyruvate [cytosol]
   Genes: 6666666.59001.peg.1088

78. gamma-butyrobetaine transport (GBBTNt)
   gamma-butyrobetaine [cytosol] => gamma-butyrobetaine [extracellular space]

79. Glycoaldehydye reversible transport (GCALDt)
   glycolaldehyde [extracellular space] <=> glycolaldehyde [cytosol]

80. glucuronate transport in via proton symport (GLCURt2r)
   D-glucuronate [extracellular space] + H+ [extracellular space] <=> D-glucuronate [cytosol] + H+ [cytosol]
   Genes: 6666666.59001.peg.399 or 6666666.59001.peg.1798

81. D-glucose transport via ABC system (GLCabc), EC 3.6.3.17
   ATP [cytosol] + D-glucose [extracellular space] + H2O [cytosol] => ADP [cytosol] + D-glucose [cytosol] + H+ [cytosol] + phosphate [cytosol]

82. D-glucose transport via PEP:Pyr PTS (GLCpts)
   D-glucose [extracellular space] + Phosphoenolpyruvate [cytosol] => D-Glucose 6-phosphate [cytosol] + pyruvate [cytosol]
   Genes: (6666666.59001.peg.1965 and 6666666.59001.peg.1965 and 6666666.59001.peg.1088 and 6666666.59001.peg.1087) or (6666666.59001.peg.1965 and 6666666.59001.peg.1965 and 6666666.59001.peg.1087)

83. D-glucose transport in via proton symport (GLCt2)
   D-glucose [extracellular space] + H+ [extracellular space] => D-glucose [cytosol] + H+ [cytosol]
   Genes: 6666666.59001.peg.1858

84. L-glutamine transport via ABC system (GLNabc), EC 3.6.3.21
   ATP [cytosol] + L-glutamine [extracellular space] + H2O [cytosol] => ADP [cytosol] + L-glutamine [cytosol] + H+ [cytosol] + phosphate [cytosol]
   Genes: 6666666.59001.peg.2173

85. 4-aminobutyrate/glutamate antiport (GLUABUTt7)
   4-Aminobutanoate [cytosol] + L-glutamate(1-) [extracellular space] <=> 4-Aminobutanoate [extracellular space] + L-glutamate(1-) [cytosol]
   Genes: 6666666.59001.peg.740 or 6666666.59001.peg.2716 or 6666666.59001.peg.739

86. L-glutamate transport via proton symport, reversible (GLUt2r)
   L-glutamate(1-) [extracellular space] + H+ [extracellular space] <=> L-glutamate(1-) [cytosol] + H+ [cytosol]
   Genes: 6666666.59001.peg.161

87. L-glutamate transport via ABC system (GLUabc), EC 3.6.3.21
   ATP [cytosol] + L-glutamate(1-) [extracellular space] + H2O [cytosol] => ADP [cytosol] + L-glutamate(1-) [cytosol] + H+ [cytosol] + phosphate [cytosol]
   Genes: 6666666.59001.peg.2477 and 6666666.59001.peg.2475 and 6666666.59001.peg.2474 and 6666666.59001.peg.2476

88. Glycyl-L-asparagine transport via ABC system (GLYASNabc)
   ATP [cytosol] + Glycyl-L-asparagine [extracellular space] + H2O [cytosol] => ADP [cytosol] + Glycyl-L-asparagine [cytosol] + H+ [cytosol] + phosphate [cytosol]
   Genes: 6666666.59001.peg.3226 or 6666666.59001.peg.1455 or (6666666.59001.peg.959 or 6666666.59001.peg.238 or 6666666.59001.peg.1452) or 6666666.59001.peg.1456 or 6666666.59001.peg.1454

89. Glycyl-L-aspartate transport via ABC system (GLYASPabc)
   ATP [cytosol] + Glycyl-L-aspartate [extracellular space] + H2O [cytosol] => ADP [cytosol] + Glycyl-L-aspartate [cytosol] + H+ [cytosol] + phosphate [cytosol]
   Genes: 6666666.59001.peg.3226 or 6666666.59001.peg.1455 or (6666666.59001.peg.959 or 6666666.59001.peg.238 or 6666666.59001.peg.1452) or 6666666.59001.peg.1456 or 6666666.59001.peg.1454

90. sn-Glycerol 3-phosphate transport via ABC system (GLYC3Pabc), EC 3.6.3.20
   ATP [cytosol] + Glycerol 3-phosphate [extracellular space] + H2O [cytosol] => ADP [cytosol] + Glycerol 3-phosphate [cytosol] + H+ [cytosol] + phosphate [cytosol]
   Genes: 6666666.59001.peg.3151 or 6666666.59001.peg.3152 or (6666666.59001.peg.868 or 6666666.59001.peg.3153) or 6666666.59001.peg.3150

91. glycerol-3-phosphate transport in via proton symport (GLYC3Pt)
   Glycerol 3-phosphate [extracellular space] + H+ [extracellular space] <=> Glycerol 3-phosphate [cytosol] + H+ [cytosol]
   Genes: 6666666.59001.peg.2947

92. Gly-Cys ABC transporter (GLYCYSabc)
   ATP [cytosol] + Gly-Cys [extracellular space] + H2O [cytosol] => ADP [cytosol] + Gly-Cys [cytosol] + H+ [cytosol] + phosphate [cytosol]
   Genes: 6666666.59001.peg.3226 or 6666666.59001.peg.1455 or (6666666.59001.peg.959 or 6666666.59001.peg.238 or 6666666.59001.peg.1452) or 6666666.59001.peg.1456 or 6666666.59001.peg.1454

93. Glycerol Transport via Channel (GLYCt)
   Glycerol [cytosol] <=> Glycerol [extracellular space]
   Genes: 6666666.59001.peg.1057 or 6666666.59001.peg.3254

94. Glycyl-L-glutamine transport via ABC system (GLYGLNabc)
   ATP [cytosol] + Glycyl-L-glutamine [extracellular space] + H2O [cytosol] => ADP [cytosol] + Glycyl-L-glutamine [cytosol] + H+ [cytosol] + phosphate [cytosol]
   Genes: 6666666.59001.peg.3226 or 6666666.59001.peg.1455 or (6666666.59001.peg.959 or 6666666.59001.peg.238 or 6666666.59001.peg.1452) or 6666666.59001.peg.1456 or 6666666.59001.peg.1454